Inositol phosphate metabolism in Latilactobacillus sakei
Subsystem of Latilactobacillus_sakei_ELA214065_testmultiplegenomes (TheMEMOLab/SalmonMicrobialGenomeAtlas_SMGA), a genome-scale metabolic model of Latilactobacillus sakei. It holds 3 reactions and 1 gene.

1. Myo-Inositol 1-Phosphatase, EC 3.1.3.25
   Water + 1D-myo-inositol 1-phosphate(2-) → myo-inositol + hydrogenphosphate  (cytosol)
   Genes: Latilactobacillus_sakei_ELA214065__testmultiplegenomes.RAST.CDS.173

2. Myo-Inositol 3-Phosphatase, EC 3.1.3.25
   Water + 1D-myo-inositol 3-phosphate(2-) → myo-inositol + hydrogenphosphate  (cytosol)
   Genes: Latilactobacillus_sakei_ELA214065__testmultiplegenomes.RAST.CDS.173

3. Myo-Inositol 4-Phosphatase, EC 3.1.3.25
   Water + 1D-myo-inositol 4-phosphate(2-) → myo-inositol + hydrogenphosphate  (cytosol)
   Genes: Latilactobacillus_sakei_ELA214065__testmultiplegenomes.RAST.CDS.173